FOLATE-SYN-GS1 in an organism or community that the file does not name
Subsystem of Oscillatoria-nigro-viridis (paromita98/RECONSTRUCTION-OF-GENOME-SCALE-METABOLIC-MODEL), a genome-scale metabolic model of an organism or community that the file does not name. It holds 21 reactions and 5 genes.

1. GTP 7,8-8,9-dihydrolase, EC 3.5.4.16
   H2O + GTP => 2 H+ + Formate + 7,8-Dihydroneopterin 3'-triphosphate  (cytosol)
   Genes: NC_019729_1_1100186_1100713 or NC_019729_1_6307848_6308387
   KEGG R00424; MetaNetX MNXR100453

2. formamidopyrimidine nucleoside triphosphate amidohydrolase, EC 3.5.4.16
   H2O + Formamidopyrimidine nucleoside triphosphate <=> H+ + Formate + 2,5-Diaminopyrimidine nucleoside triphosphate  (cytosol)
   Genes: NC_019729_1_1100186_1100713 or NC_019729_1_6307848_6308387
   MetaNetX MNXR105382

3. 2,5-Diaminopyrimidine nucleoside triphosphate mutase, EC 3.5.4.16
   2,5-Diaminopyrimidine nucleoside triphosphate <=> 2,5-Diamino-6-(5'-triphosphoryl-3',4'-trihydroxy-2'-oxopentyl)- amino-4-oxopyrimidine  (cytosol)
   Genes: NC_019729_1_1100186_1100713 or NC_019729_1_6307848_6308387
   KEGG R05048; MetaNetX MNXR105383

4. 2-Amino-4-hydroxy-6-(erythro-1,2,3-trihydroxypropyl) dihydropteridine triphosphate hydrolase, EC 3.5.4.16
   2,5-Diamino-6-(5'-triphosphoryl-3',4'-trihydroxy-2'-oxopentyl)- amino-4-oxopyrimidine => H2O + 7,8-Dihydroneopterin 3'-triphosphate  (cytosol)
   Genes: NC_019729_1_1100186_1100713 or NC_019729_1_6307848_6308387
   KEGG R04639; MetaNetX MNXR105370

5. 2-Amino-4-hydroxy-6-(erythro-1,2,3-trihydroxypropyl) dihydropteridine triphosphate phosphohydrolase (alkaline optimum), EC 3.1.3.2, 3.1.3.1
   3 H2O + 7,8-Dihydroneopterin 3'-triphosphate => 3 Phosphate + 2 H+ + Dihydroneopterin  (cytosol)
   Genes: NC_019729_1_3651777_3650857 or NC_019729_1_4616596_4614779
   MetaNetX MNXR95665

6. 2-amino-4-hydroxy-6-(D-erythro-1,2,3-trihydroxypropyl)-7,8-dihydropteridine glycolaldehyde-lyase, EC 4.1.2.25
   Dihydroneopterin => Glycolaldehyde + 6-hydroxymethyl dihydropterin  (cytosol)
   MetaNetX MNXR97415

7. 2-amino-4-hydroxy-6-hydroxymethyl-7,8-dihydropteridine:4-aminobenzoate 2-amino-4-hydroxydihydropteridine-6-methenyltransferase, EC 2.5.1.15
   ABEE + 6-hydroxymethyl dihydropterin => H2O + Dihydropteroate  (cytosol)
   MetaNetX MNXR107926

8. 7,8-dihydropteroate:L-glutamate ligase (ADP-forming), EC 6.3.2.12
   ATP + L-Glutamate + Dihydropteroate => Phosphate + H+ + ADP + Dihydrofolate  (cytosol)
   Genes: NC_019729_1_3602541_3603788
   MetaNetX MNXR97403

9. 5,6,7,8-Tetrahydrofolate:NAD+ oxidoreductase, EC 1.5.1.3, 1.5.1.4
   NAD + Tetrahydrofolate <=> H+ + NADH + Dihydrofolate  (cytosol)
   KEGG R00936; MetaNetX MNXR97402

10. 5,6,7,8-Tetrahydrofolate:NADP+ oxidoreductase, EC 1.5.1.3, 1.5.1.4
   NADP + Tetrahydrofolate <=> H+ + NADPH + Dihydrofolate  (cytosol)
   KEGG R00939; MetaNetX MNXR97401

11. Dihydrofolate:NAD+ oxidoreductase, EC 1.5.1.3, 1.5.1.4
   NAD + Dihydrofolate <=> H+ + NADH + Folate  (cytosol)
   KEGG R02235; MetaNetX MNXR97399

12. Dihydrofolate:NADP+ oxidoreductase, EC 1.5.1.3, 1.5.1.4
   H+ + NADPH + Folate => NADP + Dihydrofolate  (cytosol)
   KEGG R02236; MetaNetX MNXR97400

13. 5,6,7,8-tetrahydrofolate:NADP+ oxidoreductase, EC 1.5.1.3, 1.5.1.4
   2 H+ + 2 NADPH + Folate => 2 NADP + Tetrahydrofolate  (cytosol)
   KEGG R00940; MetaNetX MNXR104810

14. 5,6,7,8-Tetrahydrofolate:NAD+ oxidoreductase, EC 1.5.1.3, 1.5.1.4
   2 H+ + 2 NADH + Folate => 2 NAD + Tetrahydrofolate  (cytosol)
   KEGG R00937; MetaNetX MNXR104809

15. GTP 8,9-hydrolase, EC 3.5.4.16
   H2O + GTP => H+ + Formamidopyrimidine nucleoside triphosphate  (cytosol)
   Genes: NC_019729_1_1100186_1100713 or NC_019729_1_6307848_6308387
   MetaNetX MNXR105308

16. Glycerone phosphate phosphohydrolase (alkaline optimum), EC 3.1.3.2
   H2O + Glycerone-phosphate => Phosphate + Glycerone  (cytosol)
   Genes: NC_019729_1_3651777_3650857 or NC_019729_1_4616596_4614779
   KEGG R01010; MetaNetX MNXR95764

17. 10-Formyltetrahydrofolate:L-glutamate ligase (ADP-forming), EC 6.3.2.12
   ATP + L-Glutamate + 10-Formyltetrahydrofolate => Phosphate + H+ + ADP + 10-Formyl-THF-L-glutamate  (cytosol)
   Genes: NC_019729_1_3602541_3603788
   MetaNetX MNXR107108

18. thiamin monophosphate phosphohydrolase, EC 3.1.3.2
   H2O + Thiamine phosphate => Phosphate + Thiamin  (cytosol)
   Genes: NC_019729_1_3651777_3650857 or NC_019729_1_4616596_4614779
   KEGG R02135; MetaNetX MNXR104823

19. 4-Nitrophenyl phosphate phosphohydrolase, EC 3.1.3.2
   H2O + 4-Nitrophenyl phosphate => Phosphate + PNP  (cytosol)
   Genes: NC_019729_1_3651777_3650857 or NC_019729_1_4616596_4614779
   KEGG R03024; MetaNetX MNXR107896

20. 2-amino-4-hydroxy-6-hydroxymethyl-7,8-dihydropteridine-diphosphate:4-aminobenzoate 2-amino-4-hydroxydihydropteridine-6-methenyltransferase, EC 2.5.1.15
   ABEE + 2-Amino-4-hydroxy-6-hydroxymethyl-7-8-dihydropteridinediphosphate => PPi + H+ + Dihydropteroate  (cytosol)
   MetaNetX MNXR97439

21. alkaline phosphatase, EC 3.1.3.2, 3.1.3.1
   H2O + ethylphosphate => Phosphate + Ethanol  (cytosol)
   Genes: NC_019729_1_3651777_3650857 or NC_019729_1_4616596_4614779